Cardiolipin Biosynthesis CL(i-14:0/21:0/i-21:0/25:0) (SMP0253160, PW254928)

Organism: Homo sapiens
Category: Metabolite Pathway / Metabolic

Description:
Cardiolipin (CL) is an important component of the inner mitochondrial membrane where it constitutes about 20% of the total lipid composition. It is essential for the optimal function of numerous enzymes that are involved in mitochondrial energy metabolism (Wikipedia). Cardiolipin biosynthesis occurs mainly in the mitochondria, but there also exists an alternative synthesis route for CDP-diacylglycerol that takes place in the endoplasmic reticulum. This second route may supplement this pathway. All membrane-localized enzymes are coloured dark green in the image. First, dihydroxyacetone phosphate (or glycerone phosphate) from glycolysis is used by the cytosolic enzyme glycerol-3-phosphate dehydrogenase [NAD(+)] to synthesize sn-glycerol 3-phosphate. Second, the mitochondrial outer membrane enzyme glycerol-3-phosphate acyltransferase esterifies an acyl-group to the sn-1 position of sn-glycerol 3-phosphate to form 1-acyl-sn-glycerol 3-phosphate (lysophosphatidic acid or LPA). Third, the enzyme 1-acyl-sn-glycerol-3-phosphate acyltransferase converts LPA into phosphatidic acid (PA or 1,2-diacyl-sn-glycerol 3-phosphate) by esterifying an acyl-group to the sn-2 position of the glycerol backbone. PA is then transferred to the inner mitochondrial membrane to continue cardiolipin synthesis. Fourth, magnesium-dependent phosphatidate cytidylyltransferase catalyzes the conversion of PA into CDP-diacylglycerol. Fifth, CDP-diacylglycerol--glycerol-3-phosphate 3-phosphatidyltransferase synthesizes phosphatidylglycerophosphate (PGP). Sixth, phosphatidylglycerophosphatase and protein-tyrosine phosphatase dephosphorylates PGP to form phosphatidylglycerol (PG). Last, cardiolipin synthase catalyzes the synthesis of cardiolipin by transferring a phosphatidyl group from a second CDP-diacylglycerol to PG. It requires a divalent metal cation cofactor.

Proteins:
Glycerol-3-phosphate dehydrogenase [NAD(+)], cytoplasmic (GPD1, P21695); 1-Acyl-sn-glycerol-3-phosphate acyltransferase epsilon (AGPAT5, Q9NUQ2); Phosphatidate cytidylyltransferase 2 (CDS2, O95674); CDP-diacylglycerol--glycerol-3-phosphate 3-phosphatidyltransferase, mitochondrial (PGS1, Q32NB8); Phosphatidylglycerophosphatase and protein-tyrosine phosphatase 1 (PTPMT1, Q8WUK0); Cardiolipin synthase (CRLS1, Q9UJA2); Glycerol-3-phosphate acyltransferase

Genes in the diagram:
GPAM

Metabolites:
Coenzyme A; Cytidine monophosphate; Cytidine triphosphate; Dihydroxyacetone phosphate; Glycerol 3-phosphate; Heneicosanoyl-CoA; Hydrogen Ion; Isotetradecanoyl-CoA; LysoPA(i-14:0/0:0); NAD; NADH; PG(16:0/16:0); Phosphate; Pyrophosphate; Water

Reactions among these elements:
1. Dihydroxyacetone phosphate + NADH => Glycerol 3-phosphate + NAD; catalyst: Glycerol-3-phosphate dehydrogenase [NAD(+)], cytoplasmic (GPD1)
2. Isotetradecanoyl-CoA + Glycerol 3-phosphate => Coenzyme A + LysoPA(i-14:0/0:0); catalyst: Glycerol-3-phosphate acyltransferase (GPAM)

References:
PMID 16678169, PMID 21173190, PMID 22409430, PMID 16460752, PMID 24549054, PMID 7772607, PMID 14702039, PMID 17974005